Glutathione metabolism in Helicobacter pylori GAM201Ai
Subsystem of AGORA2 Helicobacter pylori GAM201Ai, a genome-scale metabolic model of Helicobacter pylori GAM201Ai, version 2.01. It holds 8 reactions and 6 genes.
Reactions are grouped by the subsystem they have in other AGORA2 strains.

- L-3-Cyanoalanine + L-glutamate + proton <=> gamma-Glutamyl-beta-cyanoalanine + Water in the cytoplasm. (5-Glutamyl)-peptide:amino-acid 5-glutamyltransferase (EC 2.3.2.2), encoded by HMPREF1403_RS08015. MetaNetX MNXR74185.
- L-3-Cyanoalanine + L-glutamate + 2 proton => gamma-Glutamyl-3-aminopropiononitrile + Carbon dioxide + Water in the cytoplasm. (5-Glutamyl)-peptide:amino-acid 5-glutamyltransferase (EC 2.3.2.2), encoded by HMPREF1403_RS08015. MetaNetX MNXR79647.
- L-cysteinylglycine + Water => L-cysteine + Glycine in the cytoplasm. Alanyl Aminopeptidase (Cys-Gly) (EC 3.4.11.1, 3.4.11.2, 3.4.11.23, 3.4.13.-, 3.4.13.18), encoded by WP_002207103.1 or HMPREF1403_RS04385 or HMPREF1403_RS04665. Rhea 28786; KEGG R00899; MetaNetX MNXR95828.
- ATP + L-cysteine + L-glutamate => ADP + gamma-L-Glutamyl-L-cysteine + proton + hydrogenphosphate in the cytoplasm. Gamma-Glutamylcysteine Synthetase (EC 6.3.2.2), no gene assigned. Rhea 13288; KEGG R00894; MetaNetX MNXR100074.
- ATP + gamma-L-Glutamyl-L-cysteine + Glycine => ADP + Reduced glutathione + proton + hydrogenphosphate in the cytoplasm. Glutathione Synthetase (EC 6.3.2.3), no gene assigned. Rhea 13560; KEGG R00497; MetaNetX MNXR100450.
- (gamma-Glutamylcysteine)n-glycine + Reduced glutathione <=> [Glu(-Cys)]n+1-Gly + Glycine in the cytoplasm. Glutathione:poly(4-glutamyl-cysteinyl)glycine 4-glutamylcysteinyltransferase, encoded by WP_001934570.1.
- L-cysteinylglycine + L-glutamate => Reduced glutathione + Water in the cytoplasm. Gamma-glutamyltransferase (EC 2.3.2.2), encoded by HMPREF1403_RS08015. MetaNetX MNXR31648.
- N1,N8-Bis(glutathionyl)spermidine + Hydroperoxide <=> Water + ROH + Trypanothione disulfide in the cytoplasm. trypanothione:hydroperoxide oxidoreductase, encoded by WP_001934287.1.

Genes: HMPREF1403_RS08015, WP_002207103.1, HMPREF1403_RS04385, HMPREF1403_RS04665, WP_001934570.1, WP_001934287.1